reduced_model_S26 (LewisLabUCSD/iCHO3K): PENTOSE PHOSPHATE PATHWAY
Organism: an organism or community that the file does not name
32 reactions and 30 genes.

1. 5-dehydro-D-gluconate reductase (5DGLCNR), EC 1.1.1, 1.1.1.69
   NADP+ + d-gluconate <-> H+ + NADPH + 5-dehydro-d-gluconate  (cytosol)

2. GapFill-R01738
   NAD+ + d-gluconate <-> H+ + NADH + 5-dehydro-d-gluconate  (cytosol)
   Genes: Akr1b1 or Akr1b8

3. arabinose reductase (ARABR), EC 1.1.1.2, 1.1.1.21
   H+ + NADPH + l-arabinose -> NADP+ + l arabinitol c5h12o5  (cytosol)
   Genes: Akr1b8 or Akr1b1 or LOC100757262 or LOC100758120

4. L-arabinitol 4-dehydrogenase (ABTD), EC 1.1.1.12
   NAD+ + l arabinitol c5h12o5 <-> H+ + NADH + l-xylulose  (cytosol)

5. xylulose reductase (XYLUR), EC 1.1.1.10
   H+ + NADPH + l-xylulose <-> NADP+ + xylitol c5h12o5  (cytosol)
   Genes: Dcxr

6. Xylitol:NADP+ Oxidoreductase (HMR_4592)
   H+ + NADPH + aldehydo-d-xylose <-> NADP+ + xylitol c5h12o5  (cytosol)
   Genes: Akr1b1 or Akr1b8 or LOC100757262 or LOC100758120

7. xylitol dehydrogenase (D-xyulose-forming) (XYLTD_Dr)
   NAD+ + xylitol c5h12o5 <-> H+ + NADH + d-xylulose  (cytosol)

8. Gluconokinase (BiGGRxn39)
   atp c10h12n5o13p3 [cytosol] + d-gluconate [cytosol] <-> H+ [cytosol] + adp c10h12n5o10p2 [cytosol] + 6-phospho-d-gluconate [endoplasmic reticulum]
   Genes: Idnk or LOC103158792

9. phosphogluconate dehydrogenase, endoplasmic reticulum (GNDer), EC 1.1.1.351, 1.1.1.44
   6-phospho-d-gluconate + NADP+ -> co2 + NADPH + d-ribulose 5-phosphate(2-)  (endoplasmic reticulum)
   Genes: Pgd

10. D-Ribose-5-phosphate ketol-isomerase Pentose phosphate pathway EC:5.3.1.6 (r0249)
   alpha-d-ribose 5-phosphate <-> d-ribulose 5-phosphate(2-)  (endoplasmic reticulum)
   Genes: LOC100763768 or Rpia or LOC100774704

11. glucose-6-phosphate dehydrogenase, endoplasmic reticulum (G6PDH1rer)
   d-glucose 6-phosphate + NAD+ <-> H+ + 6-phospho-d-glucono-1,5-lactone + NADH  (endoplasmic reticulum)
   Genes: H6pd or G6pd

12. glucose 6-phosphate dehydrogenase, endoplasmic reticulum (G6PDH2rer)
   d-glucose 6-phosphate + NADP+ <-> H+ + 6-phospho-d-glucono-1,5-lactone + NADPH  (endoplasmic reticulum)
   Genes: H6pd or G6pd

13. 6-phosphogluconolactonase, endoplasmic reticulum (PGLer), EC 3.1.1.31
   h2o + 6-phospho-d-glucono-1,5-lactone -> H+ + 6-phospho-d-gluconate  (endoplasmic reticulum)
   Genes: H6pd

14. Glucose 6-Phosphate Dehydrogenase (G6PDH2r), EC 1.1.1.363, 1.1.1.49
   3 NADP+ + 3 d-glucose 6-phosphate -> 3 H+ + 3 NADPH + 3 6-phospho-d-glucono-1,5-lactone  (cytosol)
   Genes: G6pd

15. 6-phosphogluconolactonase (PGL), EC 3.1.1.31
   h2o + 6-phospho-d-glucono-1,5-lactone -> H+ + 6-phospho-d-gluconate  (cytosol)
   Genes: Pgls

16. GAUGE-R10221
   NAD+ + 6-phospho-d-gluconate <-> NADH + co2 + d-ribulose 5-phosphate(2-)  (cytosol)
   Genes: Pgd

17. ribulose 5-phosphate 3-epimerase (RPE), EC 5.1.3.1
   d-ribulose 5-phosphate(2-) <-> d-xylulose 5-phosphate(2-)  (cytosol)
   Genes: Rpe

18. transketolase (TKT1), EC 2.2.1.1
   alpha-d-ribose 5-phosphate + d-xylulose 5-phosphate(2-) <-> glyceraldehyde 3-phosphate + sedoheptulose 7-phosphate  (cytosol)
   Genes: Tktl1 or Tkt or Tktl2

19. transaldolase (TALA), EC 2.2.1.2
   glyceraldehyde 3-phosphate + sedoheptulose 7-phosphate <-> d-fructose 6-phosphate + d-erythrose 4-phosphate  (cytosol)
   Genes: Taldo1 or LOC100773203

20. transketolase (TKT2), EC 2.2.1.1
   d-xylulose 5-phosphate(2-) + d-erythrose 4-phosphate <-> d-fructose 6-phosphate + glyceraldehyde 3-phosphate  (cytosol)
   Genes: Tktl1 or Tkt or Tktl2

21. ribose-5-phosphate isomerase (RPI), EC 5.3.1.6
   alpha-d-ribose 5-phosphate <-> d-ribulose 5-phosphate(2-)  (cytosol)
   Genes: LOC100763768 or Rpia or LOC100774704

22. phosphogluconate dehydrogenase (GND), EC 1.1.1.351, 1.1.1.44
   NADP+ + 6-phospho-d-gluconate -> co2 + NADPH + d-ribulose 5-phosphate(2-)  (cytosol)
   Genes: Pgd

23. L-gulonate 3-dehydrogenase (GULN3D), EC 1.1.1.45
   NAD+ + l-gulonate <-> H+ + NADH + 3-dehydro-l-gulonate  (cytosol)
   Genes: Cryl1

24. dehydro-L-gulonate decarboxylase (DGULND), EC 4.1.1.34
   H+ + 3-dehydro-l-gulonate -> co2 + l-xylulose  (cytosol)

25. phosphopentomutase (PPM), EC 5.4.2, 5.4.2.2, 5.4.2.7
   alpha-d-ribose 1-phosphate <-> alpha-d-ribose 5-phosphate  (cytosol)
   Genes: Pgm1 or Pgm2

26. phosphoribosylpyrophosphate synthetase (PRPPS), EC 2.7.6.1
   atp c10h12n5o13p3 + alpha-d-ribose 5-phosphate <-> amp c10h12n5o7p + H+ + 5-phospho-alpha-d-ribose 1-diphosphate  (cytosol)
   Genes: Prps2 or LOC100759137 or Prps1 or LOC100762070

27. 2-Deoxy-D-ribose 1-phosphate 1,5-phosphomutase Pentose phosphate pathway EC:5.4.2.7 (r0570)
   2-deoxy-d-ribose 1-phosphate <-> 2-deoxy-d-ribose 5-phosphate  (cytosol)
   Genes: Pgm2

28. deoxyribose-phosphate aldolase (DRPA), EC 4.1.2.4
   2-deoxy-d-ribose 5-phosphate -> acetaldehyde + glyceraldehyde 3-phosphate  (cytosol)
   Genes: Dera

29. Ribitol:NAD+ 2-oxidoreductase Pentose and glucuronate interconversions EC:1.1.1.56 (r0796), EC 1.1.1.21
   H+ + NADH + d-ribose <-> NAD+ + ribitol  (cytosol)

30. GapFill-R01895
   NAD+ + ribitol <-> H+ + NADH + d-ribulose  (cytosol)
   Genes: Sord

31. D-ribulokinase (RBK_D)
   atp c10h12n5o13p3 + d-ribulose -> H+ + adp c10h12n5o10p2 + d-ribulose 5-phosphate(2-)  (cytosol)
   Genes: Fggy

32. Gluconokinase (RE0124C)
   atp c10h12n5o13p3 + d-gluconate -> H+ + adp c10h12n5o10p2 + 6-phospho-d-gluconate  (cytosol)
   Genes: Idnk or LOC103158792

Genes: Akr1b8, Akr1b1, LOC100757262, LOC100758120, Idnk, LOC103158792, Dera, H6pd, G6pd, Sord, Pgd, Cryl1, Pgls, Pgm1, Pgm2, Prps2, LOC100759137, Prps1, LOC100762070, LOC100763768, Rpia, LOC100774704, Fggy, Rpe, Taldo1, LOC100773203, Tktl1, Tkt, Tktl2, Dcxr